Glycolysis / Gluconeogenesis in an organism or community that the file does not name
Subsystem of model_PC (akey7/RBC-GEM-akey7), a genome-scale metabolic model of an organism or community that the file does not name. It holds 13 reactions and 23 genes.
The model file names no subsystems; reactions are grouped by the subsystem or pathway that their identifiers have in BiGG, VMH, KEGG or MetaCyc, so a group may be only a fragment of its pathway.

- beta-D-Glucose [cytosol] + ATP [cytosol] + 4.2735 enzyme_HEX1_fwd [protein compartment] => ADP [cytosol] + beta-D-Glucose 6-phosphate [cytosol] + H+ [cytosol] + 4.2735 enzyme_HEX1_rev [protein compartment]. Hexokinase (beta-D-glucose:ATP) (EC 2.7.1.1, 2.7.1.2, 2.7.1.147), encoded by HK3 or HK1. Rhea 17825.0; KEGG R00299; MetaNetX MNXR100612.
- beta-D-Glucose 6-phosphate [cytosol] + 4.2735 enzyme_PGI_fwd [protein compartment] <=> D-Fructose 6-phosphate [cytosol] + 4.2735 enzyme_PGI_rev [protein compartment]. Glucose-6-phosphate isomerase (beta-D-glucose 6-phosphate) (EC 5.3.1.9), encoded by GPI. Rhea 11816.0; KEGG R00771; MetaNetX MNXR102535, MNXR106678.
- ATP [cytosol] + D-Fructose 6-phosphate [cytosol] + 4.2735 enzyme_PFK_fwd [protein compartment] => ADP [cytosol] + D-Fructose 1,6-bisphosphate [cytosol] + H+ [cytosol] + 4.2735 enzyme_PFK_rev [protein compartment]. Phosphofructokinase (EC 2.7.1.11), encoded by (PFKL and PFKM) or (PFKL and PFKP) or PFKP or PFKL or PFKM. Rhea 16109.0; KEGG R00756; MetaNetX MNXR102507, MNXR106666.
- D-Fructose 1,6-bisphosphate [cytosol] + 4.2735 enzyme_FBA_fwd [protein compartment] <=> Dihydroxyacetone phosphate [cytosol] + Glyceraldehyde 3-phosphate [cytosol] + 4.2735 enzyme_FBA_rev [protein compartment]. Fructose-bisphosphate aldolase (EC 6.2.1.-), encoded by ALDOC or ALDOA or ALDOB. Rhea 14729; KEGG R01068; MetaNetX MNXR99459.
- Dihydroxyacetone phosphate [cytosol] + 4.2735 enzyme_TPI_fwd [protein compartment] <=> Glyceraldehyde 3-phosphate [cytosol] + 4.2735 enzyme_TPI_rev [protein compartment]. Triose-phosphate isomerase (EC 5.3.1.1), encoded by TPI1. Rhea 18585.0; KEGG R01015; MetaNetX MNXR104918.
- NAD+ [cytosol] + Glyceraldehyde 3-phosphate [cytosol] + Orthophosphate [cytosol] + 4.2735 enzyme_GAPD_fwd [protein compartment] <=> NADH [cytosol] + 3-Phospho-D-glyceroyl phosphate [cytosol] + H+ [cytosol] + 4.2735 enzyme_GAPD_rev [protein compartment]. Glyceraldehyde-3-phosphate dehydrogenase (EC 1.2.1.12), encoded by GAPDH or GAPDHS. Rhea 10300; KEGG R01061; MetaNetX MNXR100040.
- 3-Phospho-D-glyceroyl phosphate [cytosol] + 4.2735 enzyme_DPGM_fwd [protein compartment] <=> 2,3-bisphospho-D-glycerate [cytosol] + H+ [cytosol] + 4.2735 enzyme_DPGM_rev [protein compartment]. Diphosphoglyceromutase (EC 5.4.2.1, 5.4.2.4), encoded by BPGM or PGAM1. Rhea 17765.0; KEGG R01662; MetaNetX MNXR107112.
- 2,3-bisphospho-D-glycerate [cytosol] + H2O [cytosol] + 4.2735 enzyme_DPGase_fwd [protein compartment] => 3-Phospho-D-glycerate [cytosol] + Orthophosphate [cytosol] + 4.2735 enzyme_DPGase_rev [protein compartment]. 2,3-bisphosphoglycerate 2-phosphatase (EC 3.1.3.13), encoded by BPGM. Rhea 21904.0; KEGG R01516; MetaNetX MNXR107035.
- 3-Phospho-D-glycerate [cytosol] + 4.2735 enzyme_PGM_fwd [protein compartment] <=> D-Glycerate 2-phosphate [cytosol] + 4.2735 enzyme_PGM_rev [protein compartment]. Phosphoglycerate mutase (EC 5.4.2.11), encoded by BPGM or PGAM1. Rhea 15901.0; KEGG R01518; MetaNetX MNXR102547.
- D-Glycerate 2-phosphate [cytosol] + 4.2735 enzyme_ENO_fwd [protein compartment] <=> Phosphoenolpyruvate [cytosol] + H2O [cytosol] + 4.2735 enzyme_ENO_rev [protein compartment]. Enolase (EC 4.2.1.11), encoded by ENO1 or ENO2 or ENO3 or (ENO1 and ENO2) or (ENO1 and ENO3) or (ENO2 and ENO3). Rhea 10164.0; KEGG R00658; MetaNetX MNXR97932.
- ADP [cytosol] + H+ [cytosol] + Phosphoenolpyruvate [cytosol] + 4.2735 enzyme_PYK_fwd [protein compartment] => ATP [cytosol] + Pyruvate [cytosol] + 4.2735 enzyme_PYK_rev [protein compartment]. Pyruvate kinase (EC 2.7.1.40), encoded by PKM or PKLR. Rhea 18157.0; KEGG R00200; MetaNetX MNXR103371.
- Pyruvate [cytosol] + H+ [cytosol] + NADH [cytosol] + 4.2735 enzyme_LDH_L_fwd [protein compartment] <=> L-Lactate [cytosol] + NAD+ [cytosol] + 4.2735 enzyme_LDH_L_rev [protein compartment]. L-lactate dehydrogenase (EC 1.1.1.27), encoded by LDHB or (LDHA and LDHB) or LDHA. Rhea 23444.0; KEGG R00703; MetaNetX MNXR101040.
- 3-Phospho-D-glyceroyl phosphate [cytosol] + ADP [cytosol] + 4.2735 enzyme_PGK_fwd [protein compartment] <=> 3-Phospho-D-glycerate [cytosol] + ATP [cytosol] + 4.2735 enzyme_PGK_rev [protein compartment]. Phosphoglycerate kinase (EC 2.7.2.3), encoded by PGK1 or PGK2. Rhea 14801.0; KEGG R01512; MetaNetX MNXR102538.